One subsystem of KBase model GCF_000204565.1, a genome-scale metabolic model of Clostridium botulinum BKT015925: 10 reactions and 7 genes.
The model file names no subsystems; reactions are grouped by the subsystem or pathway that their identifiers have in BiGG, VMH, KEGG or MetaCyc, so a group may be only a fragment of its pathway.

reaction | equation | compartment | EC | gene rule | PMID
Acetyl-L,L-diaminopimelate aminotransferase | 2-Oxoglutarate + N-acetyl-LL-2,6-diaminopimelate ⇌ L-Glutamate + L-2-Acetamido-6-oxopimelate | cytosol | 2.6.1.- | CBC4_RS04655 | -
Acetyl-CoA:L-2,3,4,5-tetrahydrodipicolinate N2-acetyltransferase | H2O + Acetyl-CoA + tetrahydrodipicolinate ⇌ CoA + L-2-Acetamido-6-oxopimelate | cytosol | 2.3.1.89 | CBC4_RS04650 | -
N6-Acetyl-LL-2,6-diaminoheptanedioate amidohydrolase | H2O + N-acetyl-LL-2,6-diaminopimelate ⇌ Acetate + LL-2,6-Diaminopimelate | cytosol | 3.5.1.47 | CBC4_RS04130 | -
LL-2,6-Diaminoheptanedioate 2-epimerase | LL-2,6-Diaminopimelate ⇌ meso-2,6-Diaminopimelate | cytosol | 5.1.1.7 | CBC4_RS05935 | -
UDP-N-acetylmuramoyl-L-alanyl-D-glutamate:(L)-meso-2,6-diaminoheptanedioate gamma-ligase (ADP-forming) | ATP + meso-2,6-Diaminopimelate + UDP-N-acetylmuramoyl-L-alanyl-D-glutamate → ADP + Phosphate + H+ + UDP-N-acetylmuramoyl-L-alanyl-D-gamma-glutamyl-meso-2-6-diaminopimelate | cytosol | 6.3.2.13 | CBC4_RS05840 | -
UDP-N-acetylmuramoyl-L-alanyl-D-glutamyl-meso-2,6-diaminoheptanedioate:D-alanyl-D-alanine ligase(ADP-forming) | ATP + Ala-Ala + UDP-N-acetylmuramoyl-L-alanyl-D-gamma-glutamyl-meso-2-6-diaminopimelate → ADP + Phosphate + H+ + UDP-N-acetylmuramoyl-L-alanyl-D-glutamyl-6-carboxy-L-lysyl-D-alanyl- D-alanine | cytosol | 6.3.2.10, 6.3.2.15 | - | -
meso-2,6-diaminoheptanedioate:NADP+ oxidoreductase (deaminating) | H2O + NADP + meso-2,6-Diaminopimelate ⇌ NADPH + NH3 + H+ + L-2-Amino-6-oxopimelate | cytosol | 1.4.1.16 | CBC4_RS10935 | -
rxn03012 | L-2-Amino-6-oxopimelate → H2O + H+ + tetrahydrodipicolinate | cytosol | 3.5.99.- | - | -
meso-2,6-diaminoheptanedioate carboxy-lyase (L-lysine-forming) | H+ + meso-2,6-Diaminopimelate → CO2 + L-Lysine | cytosol | 4.1.1.20 | CBC4_RS02650 | -
2,3,4,5-Tetrahydrodipicolinate:NADP+ oxidoreductase | NADPH + H+ + Dihydrodipicolinate → NADP + tetrahydrodipicolinate | cytosol | 1.3.1.26 | - | -

Subsystem: Lysine biosynthesis